One subsystem of 520.1019 (emmamglass/ProbioticsAndWomensHealth), a genome-scale metabolic model of Bordetella pertussis: 11 reactions and 12 genes.
The model file names no subsystems; reactions are grouped by the subsystem or pathway that their identifiers have in BiGG, VMH, KEGG or MetaCyc, so a group may be only a fragment of its pathway.
The model names genes by KEGG entries, such as bpe:BP3126. These are probably homologs, not this organism's own genes.

- 4--cytidine5-diphospho-2-C-methyl-D-erythritol + ATP <-> 2-phospho-4--cytidine5-diphospho-2-C-methyl-D-erythritol + ADP + H+ in the cytosol. Cdp-Me Kinase (EC 2.7.1.148), encoded by bpe:BP3126 or fau:Fraau_0599.
- 2-C-methyl-D-erythritol2-4-cyclodiphosphate + 2 H+ + 2 Reducedferredoxin <-> 1-Hydroxy-2-methyl-2-butenyl 4-diphosphate + H2O + 2 Oxidizedferredoxin in the cytosol. (E)-4-hydroxy-3-methylbut-2-en-1-yl-diphosphate:oxidized ferredoxin (EC 1.17.7.1), encoded by azz:DEW08_08080 or bpe:BP2199.
- NADH + H+ + 1-Hydroxy-2-methyl-2-butenyl 4-diphosphate -> H2O + NAD + DMAPP in the cytosol. (E)-4-hydroxy-3-methylbut-2-en-1-yl diphosphate reductase (EC 1.17.1.2), encoded by sth:STH1670 or bpe:BP1237.
- DMAPP + Isopentenyldiphosphate -> PPi + H+ + Geranyldiphosphate in the cytosol. (2E,6E)-farnesyl diphosphate synthetase (EC 2.5.1.1), encoded by bpe:BP2799.
- Isopentenyldiphosphate + Geranyldiphosphate -> Farnesyldiphosphate + PPi + H+ in the cytosol. (2E,6E)-farnesyl diphosphate synthase (EC 2.5.1.10), encoded by bpe:BP2799.
- 5 Isopentenyldiphosphate + Farnesyldiphosphate -> 5 PPi + 5 H+ + Farnesylfarnesylgeraniol in the cytosol. (2E,6E)-Farnesyl-Diphosphate:Isopentenyl-Diphosphate Farnesyltranstransferase (Adding 5 Isopentenyl Units) (EC 2.5.1.90), encoded by bpe:BP0751.
- Isopentenyldiphosphate <-> DMAPP in the cytosol. Isopentenylpyrophosphate Isomerase (EC 5.3.3.2), encoded by dbr:Deba_2887.
- NADPH + H+ + 1-Hydroxy-2-methyl-2-butenyl 4-diphosphate -> H2O + NADP + Isopentenyldiphosphate in the cytosol. (E)-4-hydroxy-3-methylbut-2-en-1-yl diphosphate reductase (EC 1.17.1.2), encoded by sth:STH1670 or bpe:BP1237.
- trans,trans,cis-Geranylgeranyl diphosphate + 7 Isopentenyldiphosphate -> 7 PPi + 7 H+ + Bactoprenyl diphosphate in the cytosol. Di-Trans,Poly-Cis-Decaprenyl-Diphosphate:Isopentenyl-Diphosphate (EC 2.5.1.31), encoded by bpa:BPP1531.
- CMP + 2-C-methyl-D-erythritol2-4-cyclodiphosphate -> 2-phospho-4--cytidine5-diphospho-2-C-methyl-D-erythritol in the cytosol. 2-C-methyl-D-erythritol 2,4-cyclodiphosphate synthase (EC 4.6.1.12), encoded by bpe:BP0866.
- 2-C-methyl-D-erythritol4-phosphate + NADP <-> NADPH + H+ + 1-deoxy-D-xylulose5-phosphate in the cytosol. 1-Deoxy-D-xylulose-5-phosphate isomeroreductase (EC 1.1.1.267), encoded by bpe:BP1425.

Subsystem: Terpenoid backbone biosynthesis